One subsystem of Achromobacter xylosoxidans GCA_001275845.1 (cristalzucsd/Achromobacter_xylosoxidans), a genome-scale metabolic model of Achromobacter xylosoxidans: 14 reactions and 18 genes.
The model file names no subsystems; reactions are grouped by the subsystem or pathway that their identifiers have in BiGG, VMH, KEGG or MetaCyc, so a group may be only a fragment of its pathway.

- Alpha-D-Ribose 5-phosphate + ATP ⇌ H+ + 5-Phospho-alpha-D-ribose 1-diphosphate + AMP in the cytoplasm. Phosphoribosylpyrophosphate synthetase (EC 2.7.6.1), encoded by G_KOQ17640__46__1.
- ATP + 5-Phospho-alpha-D-ribose 1-diphosphate → 1-(5-Phosphoribosyl)-ATP + Diphosphate in the cytoplasm. ATP phosphoribosyltransferase (EC 2.4.2.17), encoded by G_KOQ29373__46__1 and G_KOQ25046__46__1.
- 1-(5-Phosphoribosyl)-ATP + H2O → 1-(5-Phosphoribosyl)-AMP + H+ + Diphosphate in the cytoplasm. Phosphoribosyl-ATP pyrophosphatase (EC 3.6.1.31), encoded by G_KOQ29381__46__1.
- 1-(5-Phosphoribosyl)-AMP + H2O → 1-(5-Phosphoribosyl)-5-[(5-phosphoribosylamino)methylideneamino]imidazole-4-carboxamide in the cytoplasm. Phosphoribosyl-AMP cyclohydrolase (EC 3.5.4.19), encoded by G_KOQ29380__46__1.
- 1-(5-Phosphoribosyl)-5-[(5-phosphoribosylamino)methylideneamino]imidazole-4-carboxamide ⇌ 5-[(5-phospho-1-deoxyribulos-1-ylamino)methylideneamino]-1-(5-phosphoribosyl)imidazole-4-carboxamide in the cytoplasm. 1-(5-phosphoribosyl)-5-[(5-phosphoribosylamino)methylideneamino)imidazole-4-carboxamide isomerase (EC 5.3.1.16), encoded by G_KOQ29378__46__1.
- L-Glutamine + 5-[(5-phospho-1-deoxyribulos-1-ylamino)methylideneamino]-1-(5-phosphoribosyl)imidazole-4-carboxamide → H+ + 5-Amino-1-(5-Phospho-D-ribosyl)imidazole-4-carboxamide + D-erythro-1-(Imidazol-4-yl)glycerol 3-phosphate + L-Glutamate in the cytoplasm. Imidazole-glycerol-3-phosphate synthase (EC 4.1.3.-, 2.4.2.-), encoded by G_KOQ29377__46__1 and G_KOQ29379__46__1.
- D-erythro-1-(Imidazol-4-yl)glycerol 3-phosphate → 3-(Imidazol-4-yl)-2-oxopropyl phosphate + H2O in the cytoplasm. Imidazoleglycerol-phosphate dehydratase (EC 4.2.1.19), encoded by G_KOQ29376__46__1.
- L-Glutamate + 3-(Imidazol-4-yl)-2-oxopropyl phosphate → 2-Oxoglutarate + L-Histidinol phosphate in the cytoplasm. Histidinol-phosphate transaminase (EC 2.6.1.9), encoded by G_KOQ29375__46__1 or G_KOQ25051__46__1.
- L-Histidinol phosphate + H2O → Phosphate + L-Histidinol in the cytoplasm. Histidinol-phosphatase (EC 3.1.3.15), encoded by G_KOQ18779__46__1 or G_KOQ19013__46__1.
- 2 Nicotinamide adenine dinucleotide + H2O + L-Histidinol → 3 H+ + L-Histidine + 2 Nicotinamide adenine dinucleotide - reduced in the cytoplasm. Histidinol dehydrogenase (EC 1.1.1.23), encoded by G_KOQ29374__46__1.
- L-Histidine → Ammonium + Urocanate in the cytoplasm. Histidase r (EC 4.3.1.3), encoded by G_KOQ25991__46__1.
- H2O + Urocanate → 4-Imidazolone-5-propanoate in the cytoplasm. Urocanase (EC 4.2.1.49), encoded by G_KOQ25993__46__1.
- H2O + 4-Imidazolone-5-propanoate → N-Formimino-L-glutamate in the cytoplasm. 4 Imidazolone 5 propanoate propionase, encoded by G_KOQ25990__46__1.
- H2O + N-Formimino-L-glutamate → L-Glutamate + Formamide in the cytoplasm. N Formimino L glutamate formiminohydrolase, encoded by G_KOQ18726__46__1.

Genes: G_KOQ29373__46__1, G_KOQ25046__46__1, G_KOQ29374__46__1, G_KOQ29376__46__1, G_KOQ17640__46__1, G_KOQ29381__46__1, G_KOQ29378__46__1, G_KOQ29380__46__1, G_KOQ29375__46__1, G_KOQ25051__46__1, G_KOQ18779__46__1, G_KOQ19013__46__1, G_KOQ25991__46__1, G_KOQ25993__46__1, G_KOQ25990__46__1, G_KOQ18726__46__1, G_KOQ29377__46__1, G_KOQ29379__46__1

Subsystem: Histidine metabolism